# Histidine metabolism - Dokdonia sp. MED134
KEGG pathway dok00340
Organism: Dokdonia sp. MED134 (Prokaryotes > Bacteria > Bacteroidota > Dokdonia)
The steps and any description are KEGG's general ones. This genome's genes are matched to them by orthology.
Class: Metabolism > Amino acid metabolism

[Histidine biosynthesis, PRPP => histidine (module M00026, complete in this genome)]
(1) 5-Phospho-alpha-D-ribose 1-diphosphate <=> 1-(5-Phospho-D-ribosyl)-ATP. 1-(5-Phospho-D-ribosyl)-ATP + Diphosphate <=> ATP + 5-Phospho-alpha-D-ribose 1-diphosphate (R01071, EC 2.4.2.17). Catalysed by ATP phosphoribosyltransferase: hisG (MED134_04874).
(2) 1-(5-Phospho-D-ribosyl)-ATP => Phosphoribosyl-AMP. 1-(5-Phospho-D-ribosyl)-ATP + H2O <=> Phosphoribosyl-AMP + Diphosphate (R04035, EC 3.6.1.31). Catalysed by phosphoribosyl-AMP cyclohydrolase / phosphoribosyl-ATP pyrophosphohydrolase: hisI (MED134_04434).
(3) Phosphoribosyl-AMP => 5-(5-Phospho-D-ribosylaminoformimino)-1-(5-phosphoribosyl)-imidazole-4-carboxamide. Phosphoribosyl-AMP + H2O <=> 5-(5-Phospho-D-ribosylaminoformimino)-1-(5-phosphoribosyl)-imidazole-4-carboxamide (R04037, EC 3.5.4.19). Catalysed by phosphoribosyl-AMP cyclohydrolase / phosphoribosyl-ATP pyrophosphohydrolase: hisI.
(4) 5-(5-Phospho-D-ribosylaminoformimino)-1-(5-phosphoribosyl)-imidazole-4-carboxamide <=> N-(5'-Phospho-D-1'-ribulosylformimino)-5-amino-1-(5''-phospho-D-ribosyl)-4-imidazolecarboxamide (R04640, EC 5.3.1.16). Catalysed by phosphoribosylformimino-5-aminoimidazole carboxamide ribotide isomerase: hisA (MED134_04899).
(5) N-(5'-Phospho-D-1'-ribulosylformimino)-5-amino-1-(5''-phospho-D-ribosyl)-4-imidazolecarboxamide => D-erythro-1-(Imidazol-4-yl)glycerol 3-phosphate. N-(5'-Phospho-D-1'-ribulosylformimino)-5-amino-1-(5''-phospho-D-ribosyl)-4-imidazolecarboxamide + L-Glutamine <=> D-erythro-1-(Imidazol-4-yl)glycerol 3-phosphate + 1-(5'-Phosphoribosyl)-5-amino-4-imidazolecarboxamide + L-Glutamate (R04558, EC 4.3.2.10). Catalysed by imidazole glycerol-phosphate synthase subunit HisF: hisF (MED134_04429); imidazole glycerol-phosphate synthase subunit HisH: hisH (MED134_04894).
(6) D-erythro-1-(Imidazol-4-yl)glycerol 3-phosphate => 3-(Imidazol-4-yl)-2-oxopropyl phosphate. D-erythro-1-(Imidazol-4-yl)glycerol 3-phosphate <=> 3-(Imidazol-4-yl)-2-oxopropyl phosphate + H2O (R03457, EC 4.2.1.19). Catalysed by imidazoleglycerol-phosphate dehydratase / histidinol-phosphatase: hisB (MED134_04889).
(7) 3-(Imidazol-4-yl)-2-oxopropyl phosphate <=> L-Histidinol phosphate. L-Histidinol phosphate + 2-Oxoglutarate <=> 3-(Imidazol-4-yl)-2-oxopropyl phosphate + L-Glutamate (R03243, EC 2.6.1.9). Catalysed by histidinol-phosphate aminotransferase: hisC (MED134_04884).
(8) L-Histidinol phosphate => L-Histidinol. L-Histidinol phosphate + H2O <=> L-Histidinol + Orthophosphate (R03013, EC 3.1.3.15). Catalysed by imidazoleglycerol-phosphate dehydratase / histidinol-phosphatase: hisB.
(9) L-Histidinol => L-Histidinal. L-Histidinol + NAD+ <=> L-Histidinal + NADH + H+ (R03012, EC 1.1.1.23). Catalysed by histidinol dehydrogenase: hisD (MED134_04879).
(10) L-Histidinal => L-Histidine. L-Histidinal + H2O + NAD+ <=> L-Histidine + NADH + H+ (R01163, EC 1.1.1.23). Catalysed by histidinol dehydrogenase: hisD.

[Histidine degradation, histidine => N-formiminoglutamate => glutamate (module M00045, complete in this genome)]
(1) L-Histidine => Urocanate. L-Histidine <=> Urocanate + Ammonia (R01168, EC 4.3.1.3). Catalysed by histidine ammonia-lyase: hutH (MED134_05344).
(2) Urocanate => 4-Imidazolone-5-propanoate. 4-Imidazolone-5-propanoate <=> Urocanate + H2O (R02914, EC 4.2.1.49). Catalysed by urocanate hydratase: hutU (MED134_11761).
(3) 4-Imidazolone-5-propanoate => N-Formimino-L-glutamate. 4-Imidazolone-5-propanoate + H2O <=> N-Formimino-L-glutamate (R02288, EC 3.5.2.7). Catalysed by imidazolonepropionase: hutI (MED134_04179).
(4) N-Formimino-L-glutamate => N-Formyl-L-glutamate. Reaction R02286. No gene is listed for this step.
(5) N-Formyl-L-glutamate => L-Glutamate. Reaction R00525. No gene is listed for this step.
  Alternative to steps 4-5: N-Formimino-L-glutamate => L-Glutamate. N-Formimino-L-glutamate + H2O <=> L-Glutamate + Formamide (R02285, EC 3.5.3.8). Catalysed by formiminoglutamase: MED134_04169.

[Further reactions]
  L-Histidine => Hercynine. L-Histidine + 3 S-Adenosyl-L-methionine + H+ <=> Hercynine + 3 S-Adenosyl-L-homocysteine (R01169, EC 2.1.1.44). Catalysed by L-histidine Nalpha-methyltransferase: MED134_00085.
  Imidazole-4-acetaldehyde => Imidazole-4-acetate. Imidazole-4-acetaldehyde + NAD+ + H2O <=> Imidazole-4-acetate + NADH + H+ (R04065, EC 1.2.1.3). Catalysed by aldehyde dehydrogenase (NAD+): MED134_02560.

[Modules complete in this genome]
  Histidine biosynthesis, PRPP => histidine (M00026)
  Histidine degradation, histidine => N-formiminoglutamate => glutamate (M00045)
